Path2Models BMID000000142012: Glyoxylate and dicarboxylate metabolism
Organism: Paenibacillus sp. (strain JDR-2)
20 reactions and 46 genes.
The model assigns no subsystems; reactions are grouped by the KEGG pathway of their KEGG reaction, so a group may be only a fragment of its pathway. Arrows are two-way because the pipeline did not curate directions.

- H2O + cis-aconitate(3-) <=> isocitrate(3-) in the intracellular. isocitrate hydro-lyase (cis-aconitate-forming) (EC 4.2.1.3), encoded by Pjdr2_0811 or Pjdr2_2034.
- H2O + cis-aconitate(3-) <=> citrate in the intracellular. citrate hydro-lyase (cis-aconitate-forming) (EC 4.2.1.3, 4.2.1.4), encoded by Pjdr2_0811 or Pjdr2_2034 or MetaCyc_GH5H_852_MONOMER or MetaCyc_GH5H_2118_MONOMER.
- H2O + acetyl-CoA(4-) + oxaloacetate <=> H(+) + CoA + citrate in the intracellular. acetyl-CoA:oxaloacetate C-acetyltransferase (thioester-hydrolysing) (EC 2.3.3.1, 2.3.3.3, 4.1.3.7), encoded by Pjdr2_4473 or MetaCyc_GH5H_4572_MONOMER.
- CoA + acetoacetyl-CoA(4-) <=> 2 acetyl-CoA(4-) in the intracellular. Acetyl-CoA:acetyl-CoA C-acetyltransferase (EC 2.3.1.16, 2.3.1.9), encoded by Pjdr2_2766.
- H(+) + L-glutamine zwitterion + ADP + phosphate <=> NH4(+) + ATP + L-glutamate in the intracellular. L-Glutamate:ammonia ligase (ADP-forming) (EC 6.3.1.2), encoded by Pjdr2_2619 or Pjdr2_4778 or Pjdr2_4717 or MetaCyc_GH5H_4876_MONOMER or MetaCyc_GH5H_2705_MONOMER.
- 2 H(+) + 2 reduced ferredoxin + 2-oxoglutarate + L-glutamine zwitterion <=> 2 oxidized ferredoxin + 2 L-glutamate in the intracellular. L-glutamate:ferredoxin oxidoreductase (transaminating) (EC 1.4.7.1), encoded by Pjdr2_4998 or MetaCyc_GH5H_2743_MONOMER or MetaCyc_GH5H_3614_MONOMER or MetaCyc_GH5H_5101_MONOMER.
- glycine + (6S)-5,6,7,8-tetrahydrofolate + NAD(+) <=> NADH(2-) + CO(2) + NH4(+) + (6R)-5,10-methylenetetrahydrofolate in the intracellular. glycine synthase (EC 1.4.4.2, 1.8.1.4, 2.1.2.10), encoded by MetaCyc_GH5H_2739_MONOMER.
- H(+) + oxalate(2-) <=> CO(2) + formate in the intracellular. Oxalate carboxy-lyase (EC 4.1.1.2), encoded by Pjdr2_1982 or MetaCyc_GH5H_2066_MONOMER.
- formate + NAD(+) <=> NADH(2-) + CO(2) in the intracellular. Formate:NAD+ oxidoreductase (EC 1.2.1.2), encoded by MetaCyc_GH5H_2261_MONOMER.
- H(+) + NADH(2-) + oxaloacetate <=> NAD(+) + (S)-malate in the intracellular. (S)-malate:NAD+ oxidoreductase (EC 1.1.1.299, 1.1.1.37, 1.1.1.38), encoded by Pjdr2_4471 or MetaCyc_GH5H_4570_MONOMER.
- H(+) + L-kynurenine zwitterion + formate <=> N-formyl-L-kynurenine zwitterion + H2O in the intracellular. N-Formyl-L-kynurenine amidohydrolase (EC 3.5.1.9), encoded by Pjdr2_1112.
- H2O + 10-formyltetrahydrofolate(2-) <=> H(+) + formate + (6S)-5,6,7,8-tetrahydrofolate in the intracellular. 10-Formyltetrahydrofolate amidohydrolase (EC 3.5.1.10), encoded by Pjdr2_1253 or MetaCyc_GH5H_1333_MONOMER.
- formamide + H2O <=> NH4(+) + formate in the intracellular. Formamide amidohydrolase (EC 3.5.1.49), encoded by MetaCyc_GH5H_5219_MONOMER.
- (6R)-5,10-methylenetetrahydrofolate + H2O + glycine <=> L-serine + (6S)-5,6,7,8-tetrahydrofolate in the intracellular. 5,10-Methylenetetrahydrofolate:glycine hydroxymethyltransferase (EC 2.1.2.1), encoded by Pjdr2_5834 or MetaCyc_GH5H_3384_MONOMER or MetaCyc_GH5H_5957_MONOMER.
- L-serine + glyoxylate <=> glycine + 3-hydroxypyruvate in the intracellular. L-Serine:glyoxylate aminotransferase (EC 2.6.1.45), encoded by Pjdr2_5834.
- H(+) + 3-phospho-D-glycerate + ADP <=> D-glycerate + ATP in the intracellular. ATP:(R)-glycerate 3-phosphotransferase (EC 2.7.1.31), encoded by Pjdr2_0047 or MetaCyc_GH5H_51_MONOMER.
- succinyl-CoA(5-) <=> (R)-methylmalonyl-CoA(5-) in the intracellular. (R)-Methylmalonyl-CoA CoA-carbonylmutase (EC 5.4.99.2), encoded by Pjdr2_2590.
- pyruvate + glyoxylate <=> 4-hydroxy-2-oxoglutarate(2-) in the intracellular. 4-hydroxy-2-oxoglutarate glyoxylate-lyase (pyruvate-forming) (EC 4.1.1.3, 4.1.2.14, 4.1.3.16), encoded by Pjdr2_0764 or Pjdr2_5139.
- H2O + 2-phosphonatoglycolate(3-) <=> glycolate + phosphate in the intracellular. 2-Phosphoglycolate phosphohydrolase (EC 3.1.3.18), encoded by Pjdr2_0215 or Pjdr2_4006.
- 2 H2O + dioxygen <=> 2 hydrogen peroxide in the intracellular. hydrogen-peroxide:hydrogen-peroxide oxidoreductase (EC 1.11.1.21, 1.11.1.6), encoded by Pjdr2_1443 or Pjdr2_2987 or Pjdr2_5427 or Pjdr2_5886 or MetaCyc_GH5H_1806_MONOMER or MetaCyc_GH5H_1523_MONOMER or MetaCyc_GH5H_3077_MONOMER or MetaCyc_GH5H_4702_MONOMER or MetaCyc_GH5H_5530_MONOMER or MetaCyc_GH5H_6009_MONOMER.

Genes: Pjdr2_0811, Pjdr2_2034, MetaCyc_GH5H_852_MONOMER, MetaCyc_GH5H_2118_MONOMER, Pjdr2_4473, MetaCyc_GH5H_4572_MONOMER, Pjdr2_4471, MetaCyc_GH5H_4570_MONOMER, Pjdr2_2766, Pjdr2_2619, Pjdr2_4778, Pjdr2_4717, MetaCyc_GH5H_4876_MONOMER, MetaCyc_GH5H_2705_MONOMER, Pjdr2_0047, MetaCyc_GH5H_51_MONOMER, Pjdr2_5834, MetaCyc_GH5H_3384_MONOMER, MetaCyc_GH5H_5957_MONOMER, Pjdr2_2590, Pjdr2_1112, Pjdr2_0764, Pjdr2_5139, Pjdr2_1253, MetaCyc_GH5H_1333_MONOMER, Pjdr2_1982, MetaCyc_GH5H_2066_MONOMER, Pjdr2_0215, Pjdr2_4006, Pjdr2_1443, Pjdr2_2987, Pjdr2_5427, Pjdr2_5886, MetaCyc_GH5H_1806_MONOMER, MetaCyc_GH5H_1523_MONOMER, MetaCyc_GH5H_3077_MONOMER, MetaCyc_GH5H_4702_MONOMER, MetaCyc_GH5H_5530_MONOMER, MetaCyc_GH5H_6009_MONOMER, Pjdr2_4998, MetaCyc_GH5H_2743_MONOMER, MetaCyc_GH5H_3614_MONOMER, MetaCyc_GH5H_5101_MONOMER, MetaCyc_GH5H_2739_MONOMER, MetaCyc_GH5H_5219_MONOMER, MetaCyc_GH5H_2261_MONOMER